Organism: Homo sapiens

Pathways:
Cardiolipin Biosynthesis CL(18:1(11Z)/18:1(11Z)/18:1(9Z)/22:5(4Z,7Z,10Z,13Z,16Z)) (SMP28553); Cardiolipin Biosynthesis CL(18:1(11Z)/18:1(11Z)/18:1(9Z)/22:5(7Z,10Z,13Z,16Z,19Z)) (SMP28554); Cardiolipin Biosynthesis CL(18:1(11Z)/18:1(11Z)/18:1(9Z)/22:6(4Z,7Z,10Z,13Z,16Z,19Z)) (SMP28555); Cardiolipin Biosynthesis CL(18:1(11Z)/18:1(11Z)/18:2(9Z,12Z)/16:0) (SMP28556); Cardiolipin Biosynthesis CL(18:1(11Z)/18:1(11Z)/18:2(9Z,12Z)/16:1(9Z)) (SMP28557); Cardiolipin Biosynthesis CL(18:1(11Z)/18:1(11Z)/18:2(9Z,12Z)/18:0) (SMP28558); Cardiolipin Biosynthesis CL(18:1(11Z)/18:1(11Z)/18:2(9Z,12Z)/18:1(11Z)) (SMP28559); Cardiolipin Biosynthesis CL(18:1(11Z)/18:1(11Z)/18:2(9Z,12Z)/18:1(9Z)) (SMP28560); Cardiolipin Biosynthesis CL(18:1(11Z)/18:1(11Z)/18:2(9Z,12Z)/18:2(9Z,12Z)) (SMP28561); Cardiolipin Biosynthesis CL(18:1(11Z)/18:1(11Z)/18:2(9Z,12Z)/20:4(5Z,8Z,11Z,14Z)) (SMP28562); Cardiolipin Biosynthesis CL(18:1(11Z)/18:1(11Z)/18:2(9Z,12Z)/22:5(4Z,7Z,10Z,13Z,16Z)) (SMP28563); Cardiolipin Biosynthesis CL(18:1(11Z)/18:1(11Z)/18:2(9Z,12Z)/22:5(7Z,10Z,13Z,16Z,19Z)) (SMP28564); Cardiolipin Biosynthesis CL(18:1(11Z)/18:1(11Z)/18:2(9Z,12Z)/22:6(4Z,7Z,10Z,13Z,16Z,19Z)) (SMP28565); Cardiolipin Biosynthesis CL(18:1(11Z)/18:1(11Z)/20:4(5Z,8Z,11Z,14Z)/16:0) (SMP28566); Cardiolipin Biosynthesis CL(18:1(11Z)/18:1(11Z)/20:4(5Z,8Z,11Z,14Z)/16:1(9Z)) (SMP28567); Cardiolipin Biosynthesis CL(18:1(11Z)/18:1(11Z)/20:4(5Z,8Z,11Z,14Z)/18:0) (SMP28568); Cardiolipin Biosynthesis CL(18:1(11Z)/18:1(11Z)/20:4(5Z,8Z,11Z,14Z)/18:1(11Z)) (SMP28569); Cardiolipin Biosynthesis CL(18:1(11Z)/18:1(11Z)/20:4(5Z,8Z,11Z,14Z)/18:1(9Z)) (SMP28570); Cardiolipin Biosynthesis CL(18:1(11Z)/18:1(11Z)/20:4(5Z,8Z,11Z,14Z)/18:2(9Z,12Z)) (SMP28571); Cardiolipin Biosynthesis CL(18:1(11Z)/18:1(11Z)/20:4(5Z,8Z,11Z,14Z)/20:4(5Z,8Z,11Z,14Z)) (SMP28572); Cardiolipin Biosynthesis CL(18:1(11Z)/18:1(11Z)/20:4(5Z,8Z,11Z,14Z)/22:5(4Z,7Z,10Z,13Z,16Z)) (SMP28573); Cardiolipin Biosynthesis CL(18:1(11Z)/18:1(11Z)/20:4(5Z,8Z,11Z,14Z)/22:5(7Z,10Z,13Z,16Z,19Z)) (SMP28574); Cardiolipin Biosynthesis CL(18:1(11Z)/18:1(11Z)/20:4(5Z,8Z,11Z,14Z)/22:6(4Z,7Z,10Z,13Z,16Z,19Z)) (SMP28575); Cardiolipin Biosynthesis CL(18:1(11Z)/18:1(11Z)/22:5(4Z,7Z,10Z,13Z,16Z)/16:0) (SMP28576); Cardiolipin Biosynthesis CL(18:1(11Z)/18:1(11Z)/22:5(4Z,7Z,10Z,13Z,16Z)/16:1(9Z)) (SMP28577); Cardiolipin Biosynthesis CL(18:1(11Z)/18:1(11Z)/22:5(4Z,7Z,10Z,13Z,16Z)/18:0) (SMP28578); Cardiolipin Biosynthesis CL(18:1(11Z)/18:1(11Z)/22:5(4Z,7Z,10Z,13Z,16Z)/18:1(11Z)) (SMP28579); Cardiolipin Biosynthesis CL(18:1(11Z)/18:1(11Z)/22:5(4Z,7Z,10Z,13Z,16Z)/18:1(9Z)) (SMP28580); Cardiolipin Biosynthesis CL(18:1(11Z)/18:1(11Z)/22:5(4Z,7Z,10Z,13Z,16Z)/18:2(9Z,12Z)) (SMP28581); Cardiolipin Biosynthesis CL(18:1(11Z)/18:1(11Z)/22:5(4Z,7Z,10Z,13Z,16Z)/20:4(5Z,8Z,11Z,14Z)) (SMP28582); Cardiolipin Biosynthesis CL(18:1(11Z)/18:1(11Z)/22:5(4Z,7Z,10Z,13Z,16Z)/22:5(4Z,7Z,10Z,13Z,16Z)) (SMP28583); Cardiolipin Biosynthesis CL(18:1(11Z)/18:1(11Z)/22:5(4Z,7Z,10Z,13Z,16Z)/22:5(7Z,10Z,13Z,16Z,19Z)) (SMP28584); Cardiolipin Biosynthesis CL(18:1(11Z)/18:1(11Z)/22:5(4Z,7Z,10Z,13Z,16Z)/22:6(4Z,7Z,10Z,13Z,16Z,19Z)) (SMP28585); Cardiolipin Biosynthesis CL(18:1(11Z)/18:1(11Z)/22:5(7Z,10Z,13Z,16Z,19Z)/16:0) (SMP28586); Cardiolipin Biosynthesis CL(18:1(11Z)/18:1(11Z)/22:5(7Z,10Z,13Z,16Z,19Z)/16:1(9Z)) (SMP28587); Cardiolipin Biosynthesis CL(18:1(11Z)/18:1(11Z)/22:5(7Z,10Z,13Z,16Z,19Z)/18:0) (SMP28588); Cardiolipin Biosynthesis CL(18:1(11Z)/18:1(11Z)/22:5(7Z,10Z,13Z,16Z,19Z)/18:1(11Z)) (SMP28589); Cardiolipin Biosynthesis CL(18:1(11Z)/18:1(11Z)/22:5(7Z,10Z,13Z,16Z,19Z)/18:1(9Z)) (SMP28590); Cardiolipin Biosynthesis CL(18:1(11Z)/18:1(11Z)/22:5(7Z,10Z,13Z,16Z,19Z)/18:2(9Z,12Z)) (SMP28591); Cardiolipin Biosynthesis CL(18:1(11Z)/18:1(11Z)/22:5(7Z,10Z,13Z,16Z,19Z)/20:4(5Z,8Z,11Z,14Z)) (SMP28592); Cardiolipin Biosynthesis CL(18:1(11Z)/18:1(11Z)/22:5(7Z,10Z,13Z,16Z,19Z)/22:5(4Z,7Z,10Z,13Z,16Z)) (SMP28593); Cardiolipin Biosynthesis CL(18:1(11Z)/18:1(11Z)/22:5(7Z,10Z,13Z,16Z,19Z)/22:5(7Z,10Z,13Z,16Z,19Z)) (SMP28594); Cardiolipin Biosynthesis CL(18:1(11Z)/18:1(11Z)/22:5(7Z,10Z,13Z,16Z,19Z)/22:6(4Z,7Z,10Z,13Z,16Z,19Z)) (SMP28595); Cardiolipin Biosynthesis CL(18:1(11Z)/18:1(11Z)/22:6(4Z,7Z,10Z,13Z,16Z,19Z)/16:0) (SMP28596); Cardiolipin Biosynthesis CL(18:1(11Z)/18:1(11Z)/22:6(4Z,7Z,10Z,13Z,16Z,19Z)/16:1(9Z)) (SMP28597); Cardiolipin Biosynthesis CL(18:1(11Z)/18:1(11Z)/22:6(4Z,7Z,10Z,13Z,16Z,19Z)/18:0) (SMP28598); Cardiolipin Biosynthesis CL(18:1(11Z)/18:1(11Z)/22:6(4Z,7Z,10Z,13Z,16Z,19Z)/18:1(11Z)) (SMP28599); Cardiolipin Biosynthesis CL(18:1(11Z)/18:1(11Z)/22:6(4Z,7Z,10Z,13Z,16Z,19Z)/18:1(9Z)) (SMP28600); Cardiolipin Biosynthesis CL(18:1(11Z)/18:1(11Z)/22:6(4Z,7Z,10Z,13Z,16Z,19Z)/18:2(9Z,12Z)) (SMP28601); Cardiolipin Biosynthesis CL(18:1(11Z)/18:1(11Z)/22:6(4Z,7Z,10Z,13Z,16Z,19Z)/20:4(5Z,8Z,11Z,14Z)) (SMP28602); Cardiolipin Biosynthesis CL(18:1(11Z)/18:1(11Z)/22:6(4Z,7Z,10Z,13Z,16Z,19Z)/22:5(4Z,7Z,10Z,13Z,16Z)) (SMP28603); Cardiolipin Biosynthesis CL(18:1(11Z)/18:1(11Z)/22:6(4Z,7Z,10Z,13Z,16Z,19Z)/22:5(7Z,10Z,13Z,16Z,19Z)) (SMP28604); Cardiolipin Biosynthesis CL(18:1(11Z)/18:1(11Z)/22:6(4Z,7Z,10Z,13Z,16Z,19Z)/22:6(4Z,7Z,10Z,13Z,16Z,19Z)) (SMP28605); Cardiolipin Biosynthesis CL(18:1(11Z)/18:1(9Z)/18:1(11Z)/18:1(9Z)) (SMP28606); Cardiolipin Biosynthesis CL(18:1(11Z)/18:1(9Z)/18:1(11Z)/18:2(9Z,12Z)) (SMP28607); Cardiolipin Biosynthesis CL(18:1(11Z)/18:1(9Z)/18:1(11Z)/20:4(5Z,8Z,11Z,14Z)) (SMP28608); Cardiolipin Biosynthesis CL(18:1(11Z)/18:1(9Z)/18:1(11Z)/22:5(4Z,7Z,10Z,13Z,16Z)) (SMP28609); Cardiolipin Biosynthesis CL(18:1(11Z)/18:1(9Z)/18:1(11Z)/22:5(7Z,10Z,13Z,16Z,19Z)) (SMP28610); Cardiolipin Biosynthesis CL(18:1(11Z)/18:1(9Z)/18:1(11Z)/22:6(4Z,7Z,10Z,13Z,16Z,19Z)) (SMP28611); Cardiolipin Biosynthesis CL(18:1(11Z)/18:1(9Z)/18:1(9Z)/16:0) (SMP28612); Cardiolipin Biosynthesis CL(18:1(11Z)/18:1(9Z)/18:1(9Z)/16:1(9Z)) (SMP28613); Cardiolipin Biosynthesis CL(18:1(11Z)/18:1(9Z)/18:1(9Z)/18:0) (SMP28614); Cardiolipin Biosynthesis CL(18:1(11Z)/18:1(9Z)/18:1(9Z)/18:1(11Z)) (SMP28615); Cardiolipin Biosynthesis CL(18:1(11Z)/18:1(9Z)/18:1(9Z)/18:1(9Z)) (SMP28616); Cardiolipin Biosynthesis CL(18:1(11Z)/18:1(9Z)/18:1(9Z)/18:2(9Z,12Z)) (SMP28617); Cardiolipin Biosynthesis CL(18:1(11Z)/18:1(9Z)/18:1(9Z)/20:4(5Z,8Z,11Z,14Z)) (SMP28618); Cardiolipin Biosynthesis CL(18:1(11Z)/18:1(9Z)/18:1(9Z)/22:5(4Z,7Z,10Z,13Z,16Z)) (SMP28619); Cardiolipin Biosynthesis CL(18:1(11Z)/18:1(9Z)/18:1(9Z)/22:5(7Z,10Z,13Z,16Z,19Z)) (SMP28620); Cardiolipin Biosynthesis CL(18:1(11Z)/18:1(9Z)/18:1(9Z)/22:6(4Z,7Z,10Z,13Z,16Z,19Z)) (SMP28621); Cardiolipin Biosynthesis CL(18:1(11Z)/18:1(9Z)/18:2(9Z,12Z)/16:0) (SMP28622); Cardiolipin Biosynthesis CL(18:1(11Z)/18:1(9Z)/18:2(9Z,12Z)/16:1(9Z)) (SMP28623); Cardiolipin Biosynthesis CL(18:1(11Z)/18:1(9Z)/18:2(9Z,12Z)/18:0) (SMP28624); Cardiolipin Biosynthesis CL(18:1(11Z)/18:1(9Z)/18:2(9Z,12Z)/18:1(11Z)) (SMP28625); Cardiolipin Biosynthesis CL(18:1(11Z)/18:1(9Z)/18:2(9Z,12Z)/18:1(9Z)) (SMP28626); Cardiolipin Biosynthesis CL(18:1(11Z)/18:1(9Z)/18:2(9Z,12Z)/18:2(9Z,12Z)) (SMP28627); Cardiolipin Biosynthesis CL(18:1(11Z)/18:1(9Z)/18:2(9Z,12Z)/20:4(5Z,8Z,11Z,14Z)) (SMP28628); Cardiolipin Biosynthesis CL(18:1(11Z)/18:1(9Z)/18:2(9Z,12Z)/22:5(4Z,7Z,10Z,13Z,16Z)) (SMP28629); Cardiolipin Biosynthesis CL(18:1(11Z)/18:1(9Z)/18:2(9Z,12Z)/22:5(7Z,10Z,13Z,16Z,19Z)) (SMP28630); Cardiolipin Biosynthesis CL(18:1(11Z)/18:1(9Z)/18:2(9Z,12Z)/22:6(4Z,7Z,10Z,13Z,16Z,19Z)) (SMP28631); Cardiolipin Biosynthesis CL(18:1(11Z)/18:1(9Z)/20:4(5Z,8Z,11Z,14Z)/16:0) (SMP28632); Cardiolipin Biosynthesis CL(18:1(11Z)/18:1(9Z)/20:4(5Z,8Z,11Z,14Z)/16:1(9Z)) (SMP28633); Cardiolipin Biosynthesis CL(18:1(11Z)/18:1(9Z)/20:4(5Z,8Z,11Z,14Z)/18:0) (SMP28634); Cardiolipin Biosynthesis CL(18:1(11Z)/18:1(9Z)/20:4(5Z,8Z,11Z,14Z)/18:1(11Z)) (SMP28635); Cardiolipin Biosynthesis CL(18:1(11Z)/18:1(9Z)/20:4(5Z,8Z,11Z,14Z)/18:1(9Z)) (SMP28636); Cardiolipin Biosynthesis CL(18:1(11Z)/18:1(9Z)/20:4(5Z,8Z,11Z,14Z)/18:2(9Z,12Z)) (SMP28637); Cardiolipin Biosynthesis CL(18:1(11Z)/18:1(9Z)/20:4(5Z,8Z,11Z,14Z)/20:4(5Z,8Z,11Z,14Z)) (SMP28638); Cardiolipin Biosynthesis CL(18:1(11Z)/18:1(9Z)/20:4(5Z,8Z,11Z,14Z)/22:5(4Z,7Z,10Z,13Z,16Z)) (SMP28639); Cardiolipin Biosynthesis CL(18:1(11Z)/18:1(9Z)/20:4(5Z,8Z,11Z,14Z)/22:5(7Z,10Z,13Z,16Z,19Z)) (SMP28640); Cardiolipin Biosynthesis CL(18:1(11Z)/18:1(9Z)/20:4(5Z,8Z,11Z,14Z)/22:6(4Z,7Z,10Z,13Z,16Z,19Z)) (SMP28641); Cardiolipin Biosynthesis CL(18:1(11Z)/18:1(9Z)/22:5(4Z,7Z,10Z,13Z,16Z)/16:0) (SMP28642); Cardiolipin Biosynthesis CL(18:1(11Z)/18:1(9Z)/22:5(4Z,7Z,10Z,13Z,16Z)/16:1(9Z)) (SMP28643); Cardiolipin Biosynthesis CL(18:1(11Z)/18:1(9Z)/22:5(4Z,7Z,10Z,13Z,16Z)/18:0) (SMP28644); Cardiolipin Biosynthesis CL(18:1(11Z)/18:1(9Z)/22:5(4Z,7Z,10Z,13Z,16Z)/18:1(11Z)) (SMP28645); Cardiolipin Biosynthesis CL(18:1(11Z)/18:1(9Z)/22:5(4Z,7Z,10Z,13Z,16Z)/18:1(9Z)) (SMP28646); Cardiolipin Biosynthesis CL(18:1(11Z)/18:1(9Z)/22:5(4Z,7Z,10Z,13Z,16Z)/18:2(9Z,12Z)) (SMP28647); Cardiolipin Biosynthesis CL(18:1(11Z)/18:1(9Z)/22:5(4Z,7Z,10Z,13Z,16Z)/20:4(5Z,8Z,11Z,14Z)) (SMP28648); Cardiolipin Biosynthesis CL(18:1(11Z)/18:1(9Z)/22:5(4Z,7Z,10Z,13Z,16Z)/22:5(4Z,7Z,10Z,13Z,16Z)) (SMP28649); Cardiolipin Biosynthesis CL(18:1(11Z)/18:1(9Z)/22:5(4Z,7Z,10Z,13Z,16Z)/22:5(7Z,10Z,13Z,16Z,19Z)) (SMP28650); Cardiolipin Biosynthesis CL(18:1(11Z)/18:1(9Z)/22:5(4Z,7Z,10Z,13Z,16Z)/22:6(4Z,7Z,10Z,13Z,16Z,19Z)) (SMP28651); Cardiolipin Biosynthesis CL(18:1(11Z)/18:1(9Z)/22:5(7Z,10Z,13Z,16Z,19Z)/16:0) (SMP28652); Cardiolipin Biosynthesis CL(18:1(11Z)/18:1(9Z)/22:5(7Z,10Z,13Z,16Z,19Z)/16:1(9Z)) (SMP28653); Cardiolipin Biosynthesis CL(18:1(11Z)/18:1(9Z)/22:5(7Z,10Z,13Z,16Z,19Z)/18:0) (SMP28654); Cardiolipin Biosynthesis CL(18:1(11Z)/18:1(9Z)/22:5(7Z,10Z,13Z,16Z,19Z)/18:1(11Z)) (SMP28655); Cardiolipin Biosynthesis CL(18:1(11Z)/18:1(9Z)/22:5(7Z,10Z,13Z,16Z,19Z)/18:1(9Z)) (SMP28656); Cardiolipin Biosynthesis CL(18:1(11Z)/18:1(9Z)/22:5(7Z,10Z,13Z,16Z,19Z)/18:2(9Z,12Z)) (SMP28657); Cardiolipin Biosynthesis CL(18:1(11Z)/18:1(9Z)/22:5(7Z,10Z,13Z,16Z,19Z)/20:4(5Z,8Z,11Z,14Z)) (SMP28658); Cardiolipin Biosynthesis CL(18:1(11Z)/18:1(9Z)/22:5(7Z,10Z,13Z,16Z,19Z)/22:5(4Z,7Z,10Z,13Z,16Z)) (SMP28659); Cardiolipin Biosynthesis CL(18:1(11Z)/18:1(9Z)/22:5(7Z,10Z,13Z,16Z,19Z)/22:5(7Z,10Z,13Z,16Z,19Z)) (SMP28660); Cardiolipin Biosynthesis CL(18:1(11Z)/18:1(9Z)/22:5(7Z,10Z,13Z,16Z,19Z)/22:6(4Z,7Z,10Z,13Z,16Z,19Z)) (SMP28661); Cardiolipin Biosynthesis CL(18:1(11Z)/18:1(9Z)/22:6(4Z,7Z,10Z,13Z,16Z,19Z)/16:0) (SMP28662); Cardiolipin Biosynthesis CL(18:1(11Z)/18:1(9Z)/22:6(4Z,7Z,10Z,13Z,16Z,19Z)/16:1(9Z)) (SMP28663); Cardiolipin Biosynthesis CL(18:1(11Z)/18:1(9Z)/22:6(4Z,7Z,10Z,13Z,16Z,19Z)/18:0) (SMP28664); Cardiolipin Biosynthesis CL(18:1(11Z)/18:1(9Z)/22:6(4Z,7Z,10Z,13Z,16Z,19Z)/18:1(11Z)) (SMP28665); Cardiolipin Biosynthesis CL(18:1(11Z)/18:1(9Z)/22:6(4Z,7Z,10Z,13Z,16Z,19Z)/18:1(9Z)) (SMP28666); Cardiolipin Biosynthesis CL(18:1(11Z)/18:1(9Z)/22:6(4Z,7Z,10Z,13Z,16Z,19Z)/18:2(9Z,12Z)) (SMP28667); Cardiolipin Biosynthesis CL(18:1(11Z)/18:1(9Z)/22:6(4Z,7Z,10Z,13Z,16Z,19Z)/20:4(5Z,8Z,11Z,14Z)) (SMP28668); Cardiolipin Biosynthesis CL(18:1(11Z)/18:1(9Z)/22:6(4Z,7Z,10Z,13Z,16Z,19Z)/22:5(4Z,7Z,10Z,13Z,16Z)) (SMP28669); Cardiolipin Biosynthesis CL(18:1(11Z)/18:1(9Z)/22:6(4Z,7Z,10Z,13Z,16Z,19Z)/22:5(7Z,10Z,13Z,16Z,19Z)) (SMP28670); Cardiolipin Biosynthesis CL(18:1(11Z)/18:1(9Z)/22:6(4Z,7Z,10Z,13Z,16Z,19Z)/22:6(4Z,7Z,10Z,13Z,16Z,19Z)) (SMP28671); Cardiolipin Biosynthesis CL(18:1(11Z)/18:2(9Z,12Z)/18:1(11Z)/18:2(9Z,12Z)) (SMP28672); Cardiolipin Biosynthesis CL(18:1(11Z)/18:2(9Z,12Z)/18:1(11Z)/20:4(5Z,8Z,11Z,14Z)) (SMP28673); Cardiolipin Biosynthesis CL(18:1(11Z)/18:2(9Z,12Z)/18:1(11Z)/22:5(4Z,7Z,10Z,13Z,16Z)) (SMP28674); Cardiolipin Biosynthesis CL(18:1(11Z)/18:2(9Z,12Z)/18:1(11Z)/22:5(7Z,10Z,13Z,16Z,19Z)) (SMP28675); Cardiolipin Biosynthesis CL(18:1(11Z)/18:2(9Z,12Z)/18:1(11Z)/22:6(4Z,7Z,10Z,13Z,16Z,19Z)) (SMP28676); Cardiolipin Biosynthesis CL(18:1(11Z)/18:2(9Z,12Z)/18:1(9Z)/16:0) (SMP28677); Cardiolipin Biosynthesis CL(18:1(11Z)/18:2(9Z,12Z)/18:1(9Z)/16:1(9Z)) (SMP28678); Cardiolipin Biosynthesis CL(18:1(11Z)/18:2(9Z,12Z)/18:1(9Z)/18:0) (SMP28679); Cardiolipin Biosynthesis CL(18:1(11Z)/18:2(9Z,12Z)/18:1(9Z)/18:1(11Z)) (SMP28680); Cardiolipin Biosynthesis CL(18:1(11Z)/18:2(9Z,12Z)/18:1(9Z)/18:1(9Z)) (SMP28681); Cardiolipin Biosynthesis CL(18:1(11Z)/18:2(9Z,12Z)/18:1(9Z)/18:2(9Z,12Z)) (SMP28682); Cardiolipin Biosynthesis CL(18:1(11Z)/18:2(9Z,12Z)/18:1(9Z)/20:4(5Z,8Z,11Z,14Z)) (SMP28683); Cardiolipin Biosynthesis CL(18:1(11Z)/18:2(9Z,12Z)/18:1(9Z)/22:5(4Z,7Z,10Z,13Z,16Z)) (SMP28684); Cardiolipin Biosynthesis CL(18:1(11Z)/18:2(9Z,12Z)/18:1(9Z)/22:5(7Z,10Z,13Z,16Z,19Z)) (SMP28685); Cardiolipin Biosynthesis CL(18:1(11Z)/18:2(9Z,12Z)/18:1(9Z)/22:6(4Z,7Z,10Z,13Z,16Z,19Z)) (SMP28686); Cardiolipin Biosynthesis CL(18:1(11Z)/18:2(9Z,12Z)/18:2(9Z,12Z)/16:0) (SMP28687); Cardiolipin Biosynthesis CL(18:1(11Z)/18:2(9Z,12Z)/18:2(9Z,12Z)/16:1(9Z)) (SMP28688); Cardiolipin Biosynthesis CL(18:1(11Z)/18:2(9Z,12Z)/18:2(9Z,12Z)/18:0) (SMP28689); Cardiolipin Biosynthesis CL(18:1(11Z)/18:2(9Z,12Z)/18:2(9Z,12Z)/18:1(11Z)) (SMP28690); Cardiolipin Biosynthesis CL(18:1(11Z)/18:2(9Z,12Z)/18:2(9Z,12Z)/18:1(9Z)) (SMP28691); Cardiolipin Biosynthesis CL(18:1(11Z)/18:2(9Z,12Z)/18:2(9Z,12Z)/18:2(9Z,12Z)) (SMP28692); Cardiolipin Biosynthesis CL(18:1(11Z)/18:2(9Z,12Z)/18:2(9Z,12Z)/20:4(5Z,8Z,11Z,14Z)) (SMP28693); Cardiolipin Biosynthesis CL(18:1(11Z)/18:2(9Z,12Z)/18:2(9Z,12Z)/22:5(4Z,7Z,10Z,13Z,16Z)) (SMP28694); Cardiolipin Biosynthesis CL(18:1(11Z)/18:2(9Z,12Z)/18:2(9Z,12Z)/22:5(7Z,10Z,13Z,16Z,19Z)) (SMP28695); Cardiolipin Biosynthesis CL(18:1(11Z)/18:2(9Z,12Z)/18:2(9Z,12Z)/22:6(4Z,7Z,10Z,13Z,16Z,19Z)) (SMP28696); Cardiolipin Biosynthesis CL(18:1(11Z)/18:2(9Z,12Z)/20:4(5Z,8Z,11Z,14Z)/18:1(11Z)) (SMP28697); Cardiolipin Biosynthesis CL(18:1(11Z)/18:2(9Z,12Z)/20:4(5Z,8Z,11Z,14Z)/18:1(9Z)) (SMP28698); Cardiolipin Biosynthesis CL(18:1(11Z)/18:2(9Z,12Z)/20:4(5Z,8Z,11Z,14Z)/18:2(9Z,12Z)) (SMP28699); Cardiolipin Biosynthesis CL(18:1(11Z)/18:2(9Z,12Z)/20:4(5Z,8Z,11Z,14Z)/20:4(5Z,8Z,11Z,14Z)) (SMP28700); Cardiolipin Biosynthesis CL(18:1(11Z)/18:2(9Z,12Z)/22:5(4Z,7Z,10Z,13Z,16Z)/18:1(11Z)) (SMP28701); Cardiolipin Biosynthesis CL(18:1(11Z)/18:2(9Z,12Z)/22:5(4Z,7Z,10Z,13Z,16Z)/18:1(9Z)) (SMP28702); Cardiolipin Biosynthesis CL(18:1(11Z)/18:2(9Z,12Z)/22:5(4Z,7Z,10Z,13Z,16Z)/18:2(9Z,12Z)) (SMP28703); Cardiolipin Biosynthesis CL(18:1(11Z)/18:2(9Z,12Z)/22:5(4Z,7Z,10Z,13Z,16Z)/22:5(4Z,7Z,10Z,13Z,16Z)) (SMP28704); Cardiolipin Biosynthesis CL(18:1(11Z)/18:2(9Z,12Z)/22:5(4Z,7Z,10Z,13Z,16Z)/22:5(7Z,10Z,13Z,16Z,19Z)) (SMP28705); Cardiolipin Biosynthesis CL(18:1(11Z)/18:2(9Z,12Z)/22:5(7Z,10Z,13Z,16Z,19Z)/18:1(11Z)) (SMP28706); Cardiolipin Biosynthesis CL(18:1(11Z)/18:2(9Z,12Z)/22:5(7Z,10Z,13Z,16Z,19Z)/18:1(9Z)) (SMP28707); Cardiolipin Biosynthesis CL(18:1(11Z)/18:2(9Z,12Z)/22:5(7Z,10Z,13Z,16Z,19Z)/18:2(9Z,12Z)) (SMP28708); Cardiolipin Biosynthesis CL(18:1(11Z)/18:2(9Z,12Z)/22:5(7Z,10Z,13Z,16Z,19Z)/22:5(4Z,7Z,10Z,13Z,16Z)) (SMP28709); Cardiolipin Biosynthesis CL(18:1(11Z)/18:2(9Z,12Z)/22:5(7Z,10Z,13Z,16Z,19Z)/22:5(7Z,10Z,13Z,16Z,19Z)) (SMP28710); Cardiolipin Biosynthesis CL(18:1(11Z)/18:2(9Z,12Z)/22:6(4Z,7Z,10Z,13Z,16Z,19Z)/18:1(11Z)) (SMP28711); Cardiolipin Biosynthesis CL(18:1(11Z)/18:2(9Z,12Z)/22:6(4Z,7Z,10Z,13Z,16Z,19Z)/18:1(9Z)) (SMP28712); Cardiolipin Biosynthesis CL(18:1(11Z)/18:2(9Z,12Z)/22:6(4Z,7Z,10Z,13Z,16Z,19Z)/18:2(9Z,12Z)) (SMP28713); Cardiolipin Biosynthesis CL(18:1(11Z)/18:2(9Z,12Z)/22:6(4Z,7Z,10Z,13Z,16Z,19Z)/22:6(4Z,7Z,10Z,13Z,16Z,19Z)) (SMP28714); Cardiolipin Biosynthesis CL(18:1(11Z)/20:4(5Z,8Z,11Z,14Z)/18:1(11Z)/20:4(5Z,8Z,11Z,14Z)) (SMP28715); Cardiolipin Biosynthesis CL(18:1(11Z)/20:4(5Z,8Z,11Z,14Z)/18:1(11Z)/22:5(4Z,7Z,10Z,13Z,16Z)) (SMP28716); Cardiolipin Biosynthesis CL(18:1(11Z)/20:4(5Z,8Z,11Z,14Z)/18:1(11Z)/22:5(7Z,10Z,13Z,16Z,19Z)) (SMP28717); Cardiolipin Biosynthesis CL(18:1(11Z)/20:4(5Z,8Z,11Z,14Z)/18:1(11Z)/22:6(4Z,7Z,10Z,13Z,16Z,19Z)) (SMP28718); Cardiolipin Biosynthesis CL(18:1(11Z)/20:4(5Z,8Z,11Z,14Z)/18:1(9Z)/16:0) (SMP28719); Cardiolipin Biosynthesis CL(18:1(11Z)/20:4(5Z,8Z,11Z,14Z)/18:1(9Z)/16:1(9Z)) (SMP28720); Cardiolipin Biosynthesis CL(18:1(11Z)/20:4(5Z,8Z,11Z,14Z)/18:1(9Z)/18:0) (SMP28721); Cardiolipin Biosynthesis CL(18:1(11Z)/20:4(5Z,8Z,11Z,14Z)/18:1(9Z)/18:1(11Z)) (SMP28722); Cardiolipin Biosynthesis CL(18:1(11Z)/20:4(5Z,8Z,11Z,14Z)/18:1(9Z)/18:1(9Z)) (SMP28723); Cardiolipin Biosynthesis CL(18:1(11Z)/20:4(5Z,8Z,11Z,14Z)/18:1(9Z)/18:2(9Z,12Z)) (SMP28724); Cardiolipin Biosynthesis CL(18:1(11Z)/20:4(5Z,8Z,11Z,14Z)/18:1(9Z)/20:4(5Z,8Z,11Z,14Z)) (SMP28725); Cardiolipin Biosynthesis CL(18:1(11Z)/20:4(5Z,8Z,11Z,14Z)/18:1(9Z)/22:5(4Z,7Z,10Z,13Z,16Z)) (SMP28726); Cardiolipin Biosynthesis CL(18:1(11Z)/20:4(5Z,8Z,11Z,14Z)/18:1(9Z)/22:5(7Z,10Z,13Z,16Z,19Z)) (SMP28727); Cardiolipin Biosynthesis CL(18:1(11Z)/20:4(5Z,8Z,11Z,14Z)/18:1(9Z)/22:6(4Z,7Z,10Z,13Z,16Z,19Z)) (SMP28728); Cardiolipin Biosynthesis CL(18:1(11Z)/20:4(5Z,8Z,11Z,14Z)/18:2(9Z,12Z)/18:1(11Z)) (SMP28729); Cardiolipin Biosynthesis CL(18:1(11Z)/20:4(5Z,8Z,11Z,14Z)/18:2(9Z,12Z)/18:1(9Z)) (SMP28730); Cardiolipin Biosynthesis CL(18:1(11Z)/20:4(5Z,8Z,11Z,14Z)/18:2(9Z,12Z)/18:2(9Z,12Z)) (SMP28731); Cardiolipin Biosynthesis CL(18:1(11Z)/20:4(5Z,8Z,11Z,14Z)/18:2(9Z,12Z)/20:4(5Z,8Z,11Z,14Z)) (SMP28732); Cardiolipin Biosynthesis CL(18:1(11Z)/20:4(5Z,8Z,11Z,14Z)/20:4(5Z,8Z,11Z,14Z)/16:0) (SMP28733); Cardiolipin Biosynthesis CL(18:1(11Z)/20:4(5Z,8Z,11Z,14Z)/20:4(5Z,8Z,11Z,14Z)/16:1(9Z)) (SMP28734); Cardiolipin Biosynthesis CL(18:1(11Z)/20:4(5Z,8Z,11Z,14Z)/20:4(5Z,8Z,11Z,14Z)/18:0) (SMP28735); Cardiolipin Biosynthesis CL(18:1(11Z)/20:4(5Z,8Z,11Z,14Z)/20:4(5Z,8Z,11Z,14Z)/18:1(11Z)) (SMP28736); Cardiolipin Biosynthesis CL(18:1(11Z)/20:4(5Z,8Z,11Z,14Z)/20:4(5Z,8Z,11Z,14Z)/18:1(9Z)) (SMP28737); Cardiolipin Biosynthesis CL(18:1(11Z)/20:4(5Z,8Z,11Z,14Z)/20:4(5Z,8Z,11Z,14Z)/18:2(9Z,12Z)) (SMP28738); Cardiolipin Biosynthesis CL(18:1(11Z)/20:4(5Z,8Z,11Z,14Z)/20:4(5Z,8Z,11Z,14Z)/20:4(5Z,8Z,11Z,14Z)) (SMP28739); Cardiolipin Biosynthesis CL(18:1(11Z)/20:4(5Z,8Z,11Z,14Z)/20:4(5Z,8Z,11Z,14Z)/22:5(4Z,7Z,10Z,13Z,16Z)) (SMP28740); Cardiolipin Biosynthesis CL(18:1(11Z)/20:4(5Z,8Z,11Z,14Z)/20:4(5Z,8Z,11Z,14Z)/22:5(7Z,10Z,13Z,16Z,19Z)) (SMP28741); Cardiolipin Biosynthesis CL(18:1(11Z)/20:4(5Z,8Z,11Z,14Z)/20:4(5Z,8Z,11Z,14Z)/22:6(4Z,7Z,10Z,13Z,16Z,19Z)) (SMP28742); Cardiolipin Biosynthesis CL(18:1(11Z)/20:4(5Z,8Z,11Z,14Z)/22:5(4Z,7Z,10Z,13Z,16Z)/18:1(11Z)) (SMP28743); Cardiolipin Biosynthesis CL(18:1(11Z)/20:4(5Z,8Z,11Z,14Z)/22:5(4Z,7Z,10Z,13Z,16Z)/18:1(9Z)) (SMP28744); Cardiolipin Biosynthesis CL(18:1(11Z)/20:4(5Z,8Z,11Z,14Z)/22:5(4Z,7Z,10Z,13Z,16Z)/20:4(5Z,8Z,11Z,14Z)) (SMP28745); Cardiolipin Biosynthesis CL(18:1(11Z)/20:4(5Z,8Z,11Z,14Z)/22:5(4Z,7Z,10Z,13Z,16Z)/22:5(4Z,7Z,10Z,13Z,16Z)) (SMP28746); Cardiolipin Biosynthesis CL(18:1(11Z)/20:4(5Z,8Z,11Z,14Z)/22:5(4Z,7Z,10Z,13Z,16Z)/22:5(7Z,10Z,13Z,16Z,19Z)) (SMP28747); Cardiolipin Biosynthesis CL(18:1(11Z)/20:4(5Z,8Z,11Z,14Z)/22:5(7Z,10Z,13Z,16Z,19Z)/18:1(11Z)) (SMP28748); Cardiolipin Biosynthesis CL(18:1(11Z)/20:4(5Z,8Z,11Z,14Z)/22:5(7Z,10Z,13Z,16Z,19Z)/18:1(9Z)) (SMP28749); Cardiolipin Biosynthesis CL(18:1(11Z)/20:4(5Z,8Z,11Z,14Z)/22:5(7Z,10Z,13Z,16Z,19Z)/20:4(5Z,8Z,11Z,14Z)) (SMP28750); Cardiolipin Biosynthesis CL(18:1(11Z)/20:4(5Z,8Z,11Z,14Z)/22:5(7Z,10Z,13Z,16Z,19Z)/22:5(4Z,7Z,10Z,13Z,16Z)) (SMP28751); Cardiolipin Biosynthesis CL(18:1(11Z)/20:4(5Z,8Z,11Z,14Z)/22:5(7Z,10Z,13Z,16Z,19Z)/22:5(7Z,10Z,13Z,16Z,19Z)) (SMP28752); Cardiolipin Biosynthesis CL(18:1(11Z)/20:4(5Z,8Z,11Z,14Z)/22:6(4Z,7Z,10Z,13Z,16Z,19Z)/18:1(11Z)) (SMP28753); Cardiolipin Biosynthesis CL(18:1(11Z)/20:4(5Z,8Z,11Z,14Z)/22:6(4Z,7Z,10Z,13Z,16Z,19Z)/18:1(9Z)) (SMP28754); Cardiolipin Biosynthesis CL(18:1(11Z)/20:4(5Z,8Z,11Z,14Z)/22:6(4Z,7Z,10Z,13Z,16Z,19Z)/20:4(5Z,8Z,11Z,14Z)) (SMP28755); Cardiolipin Biosynthesis CL(18:1(11Z)/20:4(5Z,8Z,11Z,14Z)/22:6(4Z,7Z,10Z,13Z,16Z,19Z)/22:6(4Z,7Z,10Z,13Z,16Z,19Z)) (SMP28756); Cardiolipin Biosynthesis CL(18:1(11Z)/22:5(4Z,7Z,10Z,13Z,16Z)/18:1(11Z)/22:5(4Z,7Z,10Z,13Z,16Z)) (SMP28757); Cardiolipin Biosynthesis CL(18:1(11Z)/22:5(4Z,7Z,10Z,13Z,16Z)/18:1(11Z)/22:5(7Z,10Z,13Z,16Z,19Z)) (SMP28758); Cardiolipin Biosynthesis CL(18:1(11Z)/22:5(4Z,7Z,10Z,13Z,16Z)/18:1(11Z)/22:6(4Z,7Z,10Z,13Z,16Z,19Z)) (SMP28759); Cardiolipin Biosynthesis CL(18:1(11Z)/22:5(4Z,7Z,10Z,13Z,16Z)/18:1(9Z)/16:0) (SMP28760); Cardiolipin Biosynthesis CL(18:1(11Z)/22:5(4Z,7Z,10Z,13Z,16Z)/18:1(9Z)/16:1(9Z)) (SMP28761); Cardiolipin Biosynthesis CL(18:1(11Z)/22:5(4Z,7Z,10Z,13Z,16Z)/18:1(9Z)/18:0) (SMP28762); Cardiolipin Biosynthesis CL(18:1(11Z)/22:5(4Z,7Z,10Z,13Z,16Z)/18:1(9Z)/18:1(11Z)) (SMP28763); Cardiolipin Biosynthesis CL(18:1(11Z)/22:5(4Z,7Z,10Z,13Z,16Z)/18:1(9Z)/18:1(9Z)) (SMP28764); Cardiolipin Biosynthesis CL(18:1(11Z)/22:5(4Z,7Z,10Z,13Z,16Z)/18:1(9Z)/18:2(9Z,12Z)) (SMP28765); Cardiolipin Biosynthesis CL(18:1(11Z)/22:5(4Z,7Z,10Z,13Z,16Z)/18:1(9Z)/20:4(5Z,8Z,11Z,14Z)) (SMP28766); Cardiolipin Biosynthesis CL(18:1(11Z)/22:5(4Z,7Z,10Z,13Z,16Z)/18:1(9Z)/22:5(4Z,7Z,10Z,13Z,16Z)) (SMP28767); Cardiolipin Biosynthesis CL(18:1(11Z)/22:5(4Z,7Z,10Z,13Z,16Z)/18:1(9Z)/22:5(7Z,10Z,13Z,16Z,19Z)) (SMP28768); Cardiolipin Biosynthesis CL(18:1(11Z)/22:5(4Z,7Z,10Z,13Z,16Z)/18:1(9Z)/22:6(4Z,7Z,10Z,13Z,16Z,19Z)) (SMP28769); Cardiolipin Biosynthesis CL(18:1(11Z)/22:5(4Z,7Z,10Z,13Z,16Z)/18:2(9Z,12Z)/18:1(11Z)) (SMP28770); Cardiolipin Biosynthesis CL(18:1(11Z)/22:5(4Z,7Z,10Z,13Z,16Z)/18:2(9Z,12Z)/18:1(9Z)) (SMP28771); Cardiolipin Biosynthesis CL(18:1(11Z)/22:5(4Z,7Z,10Z,13Z,16Z)/18:2(9Z,12Z)/18:2(9Z,12Z)) (SMP28772); Cardiolipin Biosynthesis CL(18:1(11Z)/22:5(4Z,7Z,10Z,13Z,16Z)/18:2(9Z,12Z)/22:5(4Z,7Z,10Z,13Z,16Z)) (SMP28773); Cardiolipin Biosynthesis CL(18:1(11Z)/22:5(4Z,7Z,10Z,13Z,16Z)/18:2(9Z,12Z)/22:5(7Z,10Z,13Z,16Z,19Z)) (SMP28774); Cardiolipin Biosynthesis CL(18:1(11Z)/22:5(4Z,7Z,10Z,13Z,16Z)/20:4(5Z,8Z,11Z,14Z)/18:1(11Z)) (SMP28775); Cardiolipin Biosynthesis CL(18:1(11Z)/22:5(4Z,7Z,10Z,13Z,16Z)/20:4(5Z,8Z,11Z,14Z)/18:1(9Z)) (SMP28776); Cardiolipin Biosynthesis CL(18:1(11Z)/22:5(4Z,7Z,10Z,13Z,16Z)/20:4(5Z,8Z,11Z,14Z)/20:4(5Z,8Z,11Z,14Z)) (SMP28777); Cardiolipin Biosynthesis CL(18:1(11Z)/22:5(4Z,7Z,10Z,13Z,16Z)/20:4(5Z,8Z,11Z,14Z)/22:5(4Z,7Z,10Z,13Z,16Z)) (SMP28778); Cardiolipin Biosynthesis CL(18:1(11Z)/22:5(4Z,7Z,10Z,13Z,16Z)/20:4(5Z,8Z,11Z,14Z)/22:5(7Z,10Z,13Z,16Z,19Z)) (SMP28779); Cardiolipin Biosynthesis CL(18:1(11Z)/22:5(4Z,7Z,10Z,13Z,16Z)/22:5(4Z,7Z,10Z,13Z,16Z)/16:0) (SMP28780); Cardiolipin Biosynthesis CL(18:1(11Z)/22:5(4Z,7Z,10Z,13Z,16Z)/22:5(4Z,7Z,10Z,13Z,16Z)/16:1(9Z)) (SMP28781); Cardiolipin Biosynthesis CL(18:1(11Z)/22:5(4Z,7Z,10Z,13Z,16Z)/22:5(4Z,7Z,10Z,13Z,16Z)/18:0) (SMP28782); Cardiolipin Biosynthesis CL(18:1(11Z)/22:5(4Z,7Z,10Z,13Z,16Z)/22:5(4Z,7Z,10Z,13Z,16Z)/18:1(11Z)) (SMP28783); Cardiolipin Biosynthesis CL(18:1(11Z)/22:5(4Z,7Z,10Z,13Z,16Z)/22:5(4Z,7Z,10Z,13Z,16Z)/18:1(9Z)) (SMP28784); Cardiolipin Biosynthesis CL(18:1(11Z)/22:5(4Z,7Z,10Z,13Z,16Z)/22:5(4Z,7Z,10Z,13Z,16Z)/18:2(9Z,12Z)) (SMP28785); Cardiolipin Biosynthesis CL(18:1(11Z)/22:5(4Z,7Z,10Z,13Z,16Z)/22:5(4Z,7Z,10Z,13Z,16Z)/20:4(5Z,8Z,11Z,14Z)) (SMP28786); Cardiolipin Biosynthesis CL(18:1(11Z)/22:5(4Z,7Z,10Z,13Z,16Z)/22:5(4Z,7Z,10Z,13Z,16Z)/22:5(4Z,7Z,10Z,13Z,16Z)) (SMP28787); Cardiolipin Biosynthesis CL(18:1(11Z)/22:5(4Z,7Z,10Z,13Z,16Z)/22:5(4Z,7Z,10Z,13Z,16Z)/22:5(7Z,10Z,13Z,16Z,19Z)) (SMP28788); Cardiolipin Biosynthesis CL(18:1(11Z)/22:5(4Z,7Z,10Z,13Z,16Z)/22:5(4Z,7Z,10Z,13Z,16Z)/22:6(4Z,7Z,10Z,13Z,16Z,19Z)) (SMP28789); Cardiolipin Biosynthesis CL(18:1(11Z)/22:5(4Z,7Z,10Z,13Z,16Z)/22:5(7Z,10Z,13Z,16Z,19Z)/16:0) (SMP28790); Cardiolipin Biosynthesis CL(18:1(11Z)/22:5(4Z,7Z,10Z,13Z,16Z)/22:5(7Z,10Z,13Z,16Z,19Z)/16:1(9Z)) (SMP28791); Cardiolipin Biosynthesis CL(18:1(11Z)/22:5(4Z,7Z,10Z,13Z,16Z)/22:5(7Z,10Z,13Z,16Z,19Z)/18:0) (SMP28792)

Protein: Phosphatidate cytidylyltransferase 2 (gene CDS2, UniProt O95674, HMDBP00746, locus 20p13); also called CDP-DAG synthase 2, CDP-DG synthase 2, CDP-diacylglycerol synthase 2, CDP-diglyceride pyrophosphorylase 2, CDP-diglyceride synthase 2, CDS 2, CTP:phosphatidate cytidylyltransferase 2 (part 20 of 91)